Galactose metabolism in Fusarium vanettenii
Subsystem of Fusarium_vanettenii_77-13-4_GCF_000151355.1-O--120.1550486941573 (zoey-rw/soil_microbe_GEMs), a genome-scale metabolic model of Fusarium vanettenii. It holds 8 reactions and 4 genes.
The model file names no subsystems; reactions are grouped by the subsystem or pathway that their identifiers have in BiGG, VMH, KEGG or MetaCyc, so a group may be only a fragment of its pathway.

1. ATP:D-galactose 1-phosphotransferase (2.7.1.6)
   ATP(4-) + D-galactopyranose -> ADP(3-) + alpha-D-galactose 1-phosphate(2-) + H+  (cytosol)
   Genes: XP_003041094.1

2. UTP:D-galactose-1-phosphate uridylyltransferase (2.7.7.10)
   alpha-D-galactose 1-phosphate(2-) + H+ + UTP(4-) -> diphosphate(3-) + UDP-alpha-D-galactose(2-)  (cytosol)

3. UDP-glucose:D-galactose-1-phosphate uridylyltransferase (2.7.7.12)
   alpha-D-galactose 1-phosphate(2-) + UDP-D-glucose(2-) <-> alpha-D-glucose 1-phosphate(2-) + UDP-alpha-D-galactose(2-)  (cytosol)
   Genes: XP_003048874.1

4. UDP-glucose 4-epimerase UDP-D-glucose 4-epimerase (5.1.3.2), EC 5.1.3.3
   UDP-alpha-D-galactose(2-) <-> UDP-D-glucose(2-)  (cytosol)
   Genes: XP_003041235.1

5. Galactosylglycerol galactohydrolase (3.2.1.22)
   D-galactopyranose + glycerol <-> 3-beta-D-galactosyl-sn-glycerol + H2O  (cytosol)
   Genes: XP_003041908.1

6. 1-D-Galactosyl-myo-inositol galactohydrolase (3.2.1.22)
   myo-Inositol + D-galactopyranose <-> alpha-D-galactosyl-(1->3)-1D-myo-inositol + H2O  (cytosol)
   Genes: XP_003041908.1

7. Epimelibiose galactohydrolase (3.2.1.22)
   D-mannose + D-galactopyranose <-> epimelibiose + H2O  (cytosol)
   Genes: XP_003041908.1

8. Melibiitol galactohydrolase (3.2.1.22)
   D-sorbitol + D-galactopyranose <-> melibiitol + H2O  (cytosol)
   Genes: XP_003041908.1